One subsystem of Lactobacillus_SEED_model (Devlin-Moyer/macaw), a genome-scale metabolic model of an organism or community that the file does not name: 3 reactions and 7 genes.
The model file names no subsystems; reactions are grouped by the subsystem or pathway that their identifiers have in BiGG, VMH, KEGG or MetaCyc, so a group may be only a fragment of its pathway.

1. ATP:acetate phosphotransferase, EC 2.7.2.1, 2.7.2.15
   ATP + Acetate <-> ADP + Acetylphosphate  (cytosol_0)
   Genes: NC_004567.2_prot_YP_004888348.1_255 or NC_004567.2_prot_YP_004888262.1_169 or NC_004567.2_prot_YP_004889968.1_1856

2. acetyl CoA phosphate acetyltransferase, EC 2.3.1.8
   Phosphate + Acetyl-CoA <-> CoA + Acetylphosphate  (cytosol_0)
   Genes: NC_004567.2_prot_YP_004888780.1_684

3. L-arginine:taurine amidinotransferase, EC 2.1.4.1
   L-Arginine + Taurine <-> Ornithine + Taurocyamine  (cytosol_0)
   Genes: NC_004567.2_prot_YP_004890261.1_2146 or NC_004567.2_prot_YP_004891089.1_2951 or NC_004567.2_prot_YP_004891017.1_2880

Genes: NC_004567.2_prot_YP_004888348.1_255, NC_004567.2_prot_YP_004888262.1_169, NC_004567.2_prot_YP_004889968.1_1856, NC_004567.2_prot_YP_004890261.1_2146, NC_004567.2_prot_YP_004891089.1_2951, NC_004567.2_prot_YP_004891017.1_2880, NC_004567.2_prot_YP_004888780.1_684

Subsystem: Taurine and hypotaurine metabolism